D-Glutamine and D-glutamate metabolism in Schleiferilactobacillus harbinensis DSM 16991
Subsystem of Lactobacillus harbinensis DSM 16991 (Tjmoutinho/Lactobacillus), a genome-scale metabolic model of Schleiferilactobacillus harbinensis DSM 16991. It holds 3 reactions and 2 genes.
The model file names no subsystems; reactions are grouped by the subsystem or pathway that their identifiers have in BiGG, VMH, KEGG or MetaCyc, so a group may be only a fragment of its pathway.

reaction | equation | compartment | EC | gene rule | PMID
rxn00193_c: glutamate racemase | L-Glutamate <=> D-Glutamate | cytosol | 5.1.1.3 | 1122147_._3_._peg_._1271 | -
rxn02008_c: UDP-N-acetylmuramoyl-L-alanine:D-glutamate ligase(ADP-forming) | ATP + D-Glutamate + UDP-N-acetylmuramoyl-L-alanine => ADP + Phosphate + H+ + UDP-N-acetylmuramoyl-L-alanyl-D-glutamate | cytosol | 6.3.2.9 | 1122147_._3_._peg_._88 | -
rxn02286_c: UDP-N-acetylmuramate:L-alanine ligase (ADP-forming) | ATP + L-Alanine + UDP-MurNAc => ADP + Phosphate + H+ + UDP-N-acetylmuramoyl-L-alanine | cytosol | 6.3.2.8 | - | -

Genes: 1122147_._3_._peg_._88, 1122147_._3_._peg_._1271